Cell wall in an organism or community that the file does not name
Subsystem of C_leptum (behzadk/ParaGEM), a genome-scale metabolic model of an organism or community that the file does not name. It holds 8 reactions.
The model file names no subsystems; reactions are grouped by the subsystem or pathway that their identifiers have in BiGG, VMH, KEGG or MetaCyc, so a group may be only a fragment of its pathway.

1. Lipoteichoic acid synthesis  n24   linked  glucose substituted
   2400 UDPglucose + 2400 CDPglycerol + Diglucosyl 1 2 diacylglycerol → 2400 CMP + 4800 H+ + 2400 UDP + Lipoteichoic acid n24 linked glucose substituted  (cytosol)

2. Lipoteichoic acid synthesis  n24   linked  N acetylglucosamine substituted
   2400 UDP-N-acetyl-D-glucosamine + 2400 CDPglycerol + Diglucosyl 1 2 diacylglycerol → 2400 CMP + 4800 H+ + 2400 UDP + Lipoteichoic acid n24 linked N acetyl D glucosamine  (cytosol)

3. Lipoteichoic acid synthesis  n24   unliked  D alanine substituted
   2400 D-Alanine + 2400 ATP + 2400 H2O + 2400 CDPglycerol + Diglucosyl 1 2 diacylglycerol → 2400 AMP + 2400 CMP + 4800 H+ + 2400 Diphosphate + Lipoteichoic acid n24 linked D alanine substituted  (cytosol)

4. Lipoteichoic acid synthesis  n24   linked  unsubstituted
   2400 CDPglycerol + Diglucosyl 1 2 diacylglycerol → 2400 CMP + 2400 H+ + Lipoteichoic acid n24 linked unsubstituted  (cytosol)

5. Peptidoglycan subunit synthesis
   Undecaprenyl-diphospho-N-acetylmuramoyl-(N-acetylglucosamine)-L-ala-D-glu-meso-2,6-diaminopimeloyl-D-ala-D-ala → H+ + Undecaprenyl diphosphate + Peptidoglycan subunit of Bacillus subtilis  (cytosol)

6. Glycerol teichoic acid  n45   unlinked  unsubstituted
   UDP-N-acetyl-D-glucosamine + UDP-N-acetyl-D-mannosamine + 45 CDPglycerol → 45 CMP + 46 H+ + UDP + UMP + Glycerol teichoic acid n45 unlinked unsubstituted  (cytosol)

7. Glycerol teichoic acid  n45   unlinked  D ala substituted
   45 D-Alanine + 45 ATP + 45 H2O + UDP-N-acetyl-D-glucosamine + UDP-N-acetyl-D-mannosamine + 45 CDPglycerol → 45 AMP + 45 CMP + 91 H+ + 45 Diphosphate + UDP + UMP + Glycerol teichoic acid n45 unlinked D ala substituted  (cytosol)

8. Glycerol teichoic acid  n45   unlinked  glucose substituted
   H2O + UDP-N-acetyl-D-glucosamine + UDP-N-acetyl-D-mannosamine + 45 UDPglucose + 45 CDPglycerol → 45 CMP + 91 H+ + 46 UDP + UMP + Glycerol teichoic acid n45 unlinked glucose substituted  (cytosol)